One subsystem of 1520820.0 (lanl/friendlyNets), a genome-scale metabolic model of Lachnospiraceae bacterium XBD2001: 4 reactions and 4 genes.
The model file names no subsystems; reactions are grouped by the subsystem or pathway that their identifiers have in BiGG, VMH, KEGG or MetaCyc, so a group may be only a fragment of its pathway.

1. Palmitate:CoA ligase (AMP-forming), EC 6.2.1.3
   ATP + CoA + Palmitate -> Palmitoyl-CoA + PPi + AMP + H+  (cytosol)
   Genes: SFT33872.1 or SFT32960.1

2. acetyl-CoA:[acyl-carrier-protein] S-acetyltransferase, EC 2.3.1.179, 2.3.1.180, 2.3.1.38
   Acetyl-CoA + ACP <-> Acetyl-ACP + CoA  (cytosol)
   Genes: SFT39814.1

3. Acetyl-CoA:carbon-dioxide ligase (ADP-forming), EC 6.4.1.2
   ATP + Acetyl-CoA + H2CO3 -> ADP + Phosphate + H+ + Malonyl-CoA  (cytosol)
   Genes: SFT39387.1

4. Malonyl-CoA:[acyl-carrier-protein] S-malonyltransferase, EC 2.3.1.39, 2.3.1.85, 2.3.1.86
   Malonyl-CoA + H+ + ACP <-> Malonyl-acyl-carrierprotein- + CoA  (cytosol)
   Genes: SFT39814.1

Subsystem: Fatty acid biosynthesis